One subsystem of 4_gapfilling_aucome (AuReMe/MeneVal), a genome-scale metabolic model of an organism or community that the file does not name: 5 reactions and 7 genes.

1. 3-hydroxydecanoyl-[acyl-carrier-protein] dehydratase
   a (3R)-3-hydroxyacyl-[acyl-carrier protein] → H2O + a trans-2-enoyl-[acyl-carrier protein]  (cytosol)
   Genes: (c1090) or (c0217)

2. Enoyl-[acyl-carrier-protein] reductase (NADH)
   a trans-2-enoyl-[acyl-carrier protein] + NADH + H+ → a 2,3,4-saturated fatty acyl-[acp] + NAD+  (cytosol)
   Genes: c1759

3. 3-oxoacyl-[acyl-carrier-protein] synthase I
   a 2,3,4-saturated fatty acyl-[acp] + a malonyl-[acp] + H+ → a 3-oxoacyl-[acp] + CO2 + a soluble [acyl-carrier protein]  (cytosol)
   Genes: (c1360) or (c1365) or (c2869)

4. 3-oxoacyl-[acyl-carrier protein] reductase
   a 3-oxoacyl-[acp] + NADPH + H+ → a (3R)-3-hydroxyacyl-[acyl-carrier protein] + NADP+  (cytosol)
   Genes: c1187

5. 2,3,4-saturated fatty acyl-[acp] dehydrogenase
   NADPH + a trans-2-enoyl-[acyl-carrier protein] + H+ → a 2,3,4-saturated fatty acyl-[acp] + NADP+  (cytosol)
   Genes: c1759

Genes: c1090, c0217, c1187, c1360, c1365, c2869, c1759

Subsystem: fatty acid elongation -- saturated